One subsystem of AGORA2 Acinetobacter baumannii AB TG2031, a genome-scale metabolic model of Acinetobacter baumannii AB TG2031, version 2.01: 182 reactions and 24 genes (part 1 of 2).

1. 14-methyl-hexa-decanoyl-ACP[acyl-carrier-protein] transferase, EC 2.3.1.180
   14-methyl-hexa-decanoyl-ACP + Coenzyme A ⇌ acyl carrier protein + fa12coa,Anteiso-C17:0 CoA Anteisoheptadecanoyl-CoA  (cytosol)
   Genes: B777_RS0103130 or B777_RS0105645

2. 2-methylbutanoyl-CoA[acyl-carrier-protein] transferase, EC 2.3.1.180
   2-methylbutanoyl-CoA(4-) + acyl carrier protein ⇌ 2-methylbutanoyl-ACP,2-methylbutyryl-ACP + Coenzyme A  (cytosol)
   Genes: B777_RS0103130 or B777_RS0105645

3. 12-methyl-tetra-decanoyl-ACP[acyl-carrier-protein] transferase, EC 2.3.1.180
   12-methyl-tetra-decanoyl-ACP + Coenzyme A ⇌ acyl carrier protein + fa4coa,Anteiso-C15:0 CoA Anteisopentadecanoyl-CoA  (cytosol)
   Genes: B777_RS0103130 or B777_RS0105645

4. 2-methylpropionyl-CoA[acyl-carrier-protein] transferase, EC 2.3.1.180
   acyl carrier protein + isobutyryl-CoA(4-) ⇌ 2-methylpropionyl-ACP,isobutyryl-ACP + Coenzyme A  (cytosol)
   Genes: B777_RS0103130 or B777_RS0105645

5. 14-methyl-pentadecanoyl-ACP[acyl-carrier-protein] transferase, EC 2.3.1.180
   14-methyl-pentadecanoyl-ACP + Coenzyme A ⇌ acyl carrier protein + fa6coa,Iso-C16:0 CoA Isohexadecanoyl-CoA  (cytosol)
   Genes: B777_RS0105645 or B777_RS0103130

6. 15-methyl-hexa-decanoyl-ACP[acyl-carrier-protein] transferase, EC 2.3.1.180
   15-methyl-hexa-decanoyl-ACP + Coenzyme A ⇌ acyl carrier protein + fa11coa, Iso-C17:0 CoA Isoheptadecanoyl-CoA  (cytosol)
   Genes: B777_RS0105645 or B777_RS0103130

7. 13-methyl-tetra-decanoyl-ACP[acyl-carrier-protein] transferase, EC 2.3.1.180
   13-methyl-tetra-decanoyl-ACP + Coenzyme A ⇌ acyl carrier protein + fa3coa,Iso-C15:0 CoA Isopentadecanoyl-CoA  (cytosol)
   Genes: B777_RS0105645 or B777_RS0103130

8. 12-methyl-tridecanoyl-ACP[acyl-carrier-protein] transferase, EC 2.3.1.180
   12-methyl-tridecanoyl-ACP + Coenzyme A ⇌ acyl carrier protein + fa1coa,Iso-C14:0 CoA Isotetradecanoyl-CoA  (cytosol)
   Genes: B777_RS0103130 or B777_RS0105645

9. 3-methylbutanoyl-CoA[acyl-carrier-protein] transferase, EC 2.3.1.180
   acyl carrier protein + Isovaleryl-CoA ⇌ 3-methylbutanoyl-ACP,isovaleryl-ACP + Coenzyme A  (cytosol)
   Genes: B777_RS0105645 or B777_RS0103130

10. hexadecanoyl-ACP[acyl-carrier-protein] transferase, EC 2.3.1.180
   Coenzyme A + Palmitoyl-ACP (n-C16:0ACP) ⇌ acyl carrier protein + Palmitoyl-CoA (n-C16:0CoA)  (cytosol)
   Genes: B777_RS0105645 or B777_RS0103130

11. stearyl-ACP[acyl-carrier-protein] transferase, EC 2.3.1.180
   Coenzyme A + Octadecanoyl-ACP (n-C18:0ACP) ⇌ acyl carrier protein + Stearoyl-CoA (n-C18:0CoA)  (cytosol)
   Genes: B777_RS0103130 or B777_RS0105645

12. tetradecanoyl-ACP[acyl-carrier-protein] transferase, EC 2.3.1.180
   Coenzyme A + Myristoyl-ACP (n-C14:0ACP) ⇌ acyl carrier protein + Tetradecanoyl-CoA (n-C14:0CoA)  (cytosol)
   Genes: B777_RS0103130 or B777_RS0105645

13. myristoyl-1-acylglycerol-3-phosphate O-acyltransferase, EC 2.3.1.51
   1-tetradecanoyl-sn-glycerol 3-phosphate + Tetradecanoyl-CoA (n-C14:0CoA) → Coenzyme A + 1,2-ditetradecanoyl-sn-glycerol 3-phosphate  (cytosol)
   Genes: B777_RS0110040 or B777_RS0104375

14. CDP-diacylglycerol synthetase (n-C14:0), EC 2.7.7.41
   CTP + proton + 1,2-ditetradecanoyl-sn-glycerol 3-phosphate → CDP-1,2-ditetradecanoylglycerol + Diphosphate  (cytosol)
   Genes: B777_RS0107490

15. Phosphatidylglycerol synthase (n-C14:0), EC 2.7.8.5
   CDP-1,2-ditetradecanoylglycerol + Glycerol 3-phosphate → CMP + proton + Phosphatidylglycerophosphate (ditetradecanoyl, n-C14:0)  (cytosol)
   Genes: B777_RS0110770

16. phosphatidylglycerol phosphate phosphatase (n-C14:0), EC 3.1.3.27
   Water + Phosphatidylglycerophosphate (ditetradecanoyl, n-C14:0) → Phosphatidylglycerol (ditetradecanoyl, n-C14:0) + hydrogenphosphate  (cytosol)
   Genes: B777_RS0110275

17. myristoyl-cardiolipin synthase, EC 2.7.8.-
   2 Phosphatidylglycerol (ditetradecanoyl, n-C14:0) ⇌ cardiolipin (tetratetradecanoyl, n-C14:0) + Glycerol  (cytosol)
   Genes: B777_RS0114115 or B777_RS0110035

18. palmitoyl-cardiolipin synthase, EC 2.7.8.-
   2 Phosphatidylglycerol (dihexadecanoyl, n-C16:0) ⇌ cardiolipin (tetrahexadecanoyl, n-C16:0) + Glycerol  (cytosol)
   Genes: B777_RS0110035 or B777_RS0114115

19. stearoyl-cardiolipin synthase, EC 2.7.8.-
   2 Phosphatidylglycerol (dioctadecanoyl, n-C18:0) ⇌ cardiolipin (tetraoctadecanoyl, n-C18:0) + Glycerol  (cytosol)
   Genes: B777_RS0110035 or B777_RS0114115

20. anteisopentadecanoyl-cardiolipin synthase, EC 2.7.8.-
   2 Phosphatidylglycerol (12-methyl-tetradecanoyl, anteiso-C15) ⇌ cardiolipin (12-methyl-tetradecanoyl, anteiso-C15) + Glycerol  (cytosol)
   Genes: B777_RS0110035 or B777_RS0114115

21. anteisoheptadecanoyl-cardiolipin synthase, EC 2.7.8.-
   2 Phosphatidylglycerol (14-methyl-hexadecanoyl, anteiso-C17) ⇌ cardiolipin (14-methyl-hexadecanoyl, anteiso-C17) + Glycerol  (cytosol)
   Genes: B777_RS0110035 or B777_RS0114115

22. isotetradecanoyl-cardiolipin synthase, EC 2.7.8.-
   2 Phosphatidylglycerol (12-methyltridecanoyl, iso-C14) ⇌ cardiolipin (12-methyl-tridecanoyl, iso-C14) + Glycerol  (cytosol)
   Genes: B777_RS0114115 or B777_RS0110035

23. isopentadecanoyl-cardiolipin synthase, EC 2.7.8.-
   2 Phosphatidylglycerol (13-methyltetradecanoyl, iso-C15) ⇌ cardiolipin (13-methyl-tetradecanoyl, iso-C15) + Glycerol  (cytosol)
   Genes: B777_RS0114115 or B777_RS0110035

24. isohexadecanoyl-cardiolipin synthase, EC 2.7.8.-
   2 Phosphatidylglycerol (14-methylpentadecanoyl, iso-C16) ⇌ cardiolipin (14-methyl-pentadecanoyl, iso-C16) + Glycerol  (cytosol)
   Genes: B777_RS0110035 or B777_RS0114115

25. isoheptadecanoyl-cardiolipin synthase, EC 2.7.8.-
   2 Phosphatidylglycerol (15-methyl-hexadecanoyl, iso-C17) ⇌ cardiolipin (15-methyl-hexadecanoyl, iso-C17) + Glycerol  (cytosol)
   Genes: B777_RS0114115 or B777_RS0110035

26. Glycerol Kinase, EC 2.7.1.30
   ATP + Glycerol → ADP + Glycerol 3-phosphate + proton  (cytosol)
   Genes: B777_RS0116445

27. glycerol-3-phosphate acyltransferase (C12:0), EC 2.3.1.15
   Dodecanoyl-ACP (n-C12:0ACP) + Glycerol 3-phosphate → 1-acyl-sn-glycerol 3-phosphate(2-) + acyl carrier protein  (cytosol)
   Genes: B777_RS0116645

28. 1-tetradecanoyl-sn-glycerol 3-phosphate O-acyltransferase (n-C12:0), EC 2.3.1.51
   1-acyl-sn-glycerol 3-phosphate(2-) + Dodecanoyl-ACP (n-C12:0ACP) → acyl carrier protein + 1,2-didodecanoyl-sn-glycerol 3-phosphate  (cytosol)
   Genes: B777_RS0110040 or B777_RS0104375

29. CDP-diacylglycerol synthetase (n-C12:0), EC 2.7.7.41
   CTP + proton + 1,2-didodecanoyl-sn-glycerol 3-phosphate → CDP-1,2-didodecanoylglycerol + Diphosphate  (cytosol)
   Genes: B777_RS0107490

30. Phosphatidylglycerol synthase (n-C12:0), EC 2.7.8.5
   CDP-1,2-didodecanoylglycerol + Glycerol 3-phosphate → CMP + proton + Phosphatidylglycerophosphate (didodecanoyl, n-C12:0)  (cytosol)
   Genes: B777_RS0110770

31. phosphatidylglycerol phosphate phosphatase (n-C14:0), EC 3.1.3.27
   Water + Phosphatidylglycerophosphate (didodecanoyl, n-C12:0) → Phosphatidylglycerol (didodecanoyl, n-C12:0) + hydrogenphosphate  (cytosol)
   Genes: B777_RS0110275

32. Phosphatidylserine syntase (n-C12:0), EC 2.7.8.8
   CDP-1,2-didodecanoylglycerol + L-serine → CMP + proton + phosphatidylserine (didodecanoyl, n-C12:0)  (cytosol)
   Genes: B777_RS0113040

33. Phosphatidylserine decarboxylase (n-C12:0), EC 4.1.1.65
   proton + phosphatidylserine (didodecanoyl, n-C12:0) → Carbon dioxide + phosphatidylethanolamine (didodecanoyl, n-C12:0)  (cytosol)
   Genes: B777_RS0110335

34. Lysophospholipase L1 (2-acylglycerophosphotidate, n-C12:0), EC 3.1.1.5
   1-acyl-sn-glycerol 3-phosphate(2-) + Water → laurate + Glycerol 3-phosphate + proton  (cytosol)
   Genes: B777_RS0112645 or B777_RS0114160 or B777_RS0107250 or B777_RS0112440

35. glycerol-3-phosphate acyltransferase (C14:0), EC 2.3.1.15
   Glycerol 3-phosphate + Myristoyl-ACP (n-C14:0ACP) → 1-tetradecanoyl-sn-glycerol 3-phosphate + acyl carrier protein  (cytosol)
   Genes: B777_RS0116645

36. 1-tetradecanoyl-sn-glycerol 3-phosphate O-acyltransferase (n-C14:0), EC 2.3.1.51
   1-tetradecanoyl-sn-glycerol 3-phosphate + Myristoyl-ACP (n-C14:0ACP) → acyl carrier protein + 1,2-ditetradecanoyl-sn-glycerol 3-phosphate  (cytosol)
   Genes: B777_RS0104375 or B777_RS0110040

37. Lysophospholipase L1 (2-acylglycerophosphotidate, n-C14:0), EC 3.1.1.5
   1-tetradecanoyl-sn-glycerol 3-phosphate + Water → Glycerol 3-phosphate + proton + tetradecanoate (n-C14:0)  (cytosol)
   Genes: B777_RS0112645 or B777_RS0114160 or B777_RS0112440 or B777_RS0107250

38. glycerol-3-phosphate acyltransferase (C14:1), EC 2.3.1.15
   Glycerol 3-phosphate + cis-tetradec-7-enoyl-[acyl-carrier protein] (n-C14:1) → 1-tetradec-7-enoyl-sn-glycerol 3-phosphate + acyl carrier protein  (cytosol)
   Genes: B777_RS0116645

39. 1-tetradec-7-enoyl-sn-glycerol 3-phosphate O-acyltransferase (n-C14:1), EC 2.3.1.51
   1-tetradec-7-enoyl-sn-glycerol 3-phosphate + cis-tetradec-7-enoyl-[acyl-carrier protein] (n-C14:1) → acyl carrier protein + 1,2-ditetradec-7-enoyl-sn-glycerol 3-phosphate  (cytosol)
   Genes: B777_RS0110040 or B777_RS0104375

40. CDP-diacylglycerol synthetase (n-C14:1), EC 2.7.7.41
   CTP + proton + 1,2-ditetradec-7-enoyl-sn-glycerol 3-phosphate → CDP-1,2-ditetradec-7-enoylglycerol + Diphosphate  (cytosol)
   Genes: B777_RS0107490

41. Phosphatidylglycerol synthase (n-C14:1), EC 2.7.8.5
   CDP-1,2-ditetradec-7-enoylglycerol + Glycerol 3-phosphate → CMP + proton + Phosphatidylglycerophosphate (ditetradec-7-enoyl, n-C14:1)  (cytosol)
   Genes: B777_RS0110770

42. phosphatidylglycerol phosphate phosphatase (n-C14:1), EC 3.1.3.27
   Water + Phosphatidylglycerophosphate (ditetradec-7-enoyl, n-C14:1) → Phosphatidylglycerol (ditetradec-7-enoyl, n-C14:1) + hydrogenphosphate  (cytosol)
   Genes: B777_RS0110275

43. Phosphatidylserine syntase (n-C14:1), EC 2.7.8.8
   CDP-1,2-ditetradec-7-enoylglycerol + L-serine → CMP + proton + phosphatidylserine (ditetradec-7-enoyl, n-C14:1)  (cytosol)
   Genes: B777_RS0113040

44. Phosphatidylserine decarboxylase (n-C14:1), EC 4.1.1.65
   proton + phosphatidylserine (ditetradec-7-enoyl, n-C14:1) → Carbon dioxide + phosphatidylethanolamine (ditetradec-7-enoyl, n-C14:1)  (cytosol)
   Genes: B777_RS0110335

45. Lysophospholipase L1 (2-acylglycerophosphotidate, n-C14:1), EC 3.1.1.5
   1-tetradec-7-enoyl-sn-glycerol 3-phosphate + Water → Glycerol 3-phosphate + proton + tetradecenoate (n-C14:1)  (cytosol)
   Genes: B777_RS0112440 or B777_RS0107250 or B777_RS0114160 or B777_RS0112645

46. glycerol-3-phosphate acyltransferase (C16:0), EC 2.3.1.15
   Glycerol 3-phosphate + Palmitoyl-ACP (n-C16:0ACP) → 1-hexadecanoyl-sn-glycerol 3-phosphate + acyl carrier protein  (cytosol)
   Genes: B777_RS0116645

47. palmitoyl-1-acylglycerol-3-phosphate O-acyltransferase, EC 2.3.1.51
   1-hexadecanoyl-sn-glycerol 3-phosphate + Palmitoyl-CoA (n-C16:0CoA) → Coenzyme A + 1,2-dihexadecanoyl-sn-glycerol 3-phosphate  (cytosol)
   Genes: B777_RS0110040 or B777_RS0104375

48. CDP-diacylglycerol synthetase (n-C16:0), EC 2.7.7.41
   CTP + proton + 1,2-dihexadecanoyl-sn-glycerol 3-phosphate → CDP-1,2-dihexadecanoylglycerol + Diphosphate  (cytosol)
   Genes: B777_RS0107490

49. Phosphatidylglycerol synthase (n-C16:0), EC 2.7.8.5
   CDP-1,2-dihexadecanoylglycerol + Glycerol 3-phosphate → CMP + proton + Phosphatidylglycerophosphate (dihexadecanoyl, n-C16:0)  (cytosol)
   Genes: B777_RS0110770

50. phosphatidylglycerol phosphate phosphatase (n-C16:0), EC 3.1.3.27
   Water + Phosphatidylglycerophosphate (dihexadecanoyl, n-C16:0) → Phosphatidylglycerol (dihexadecanoyl, n-C16:0) + hydrogenphosphate  (cytosol)
   Genes: B777_RS0110275

51. Phosphatidylserine syntase (n-C16:0), EC 2.7.8.8
   CDP-1,2-dihexadecanoylglycerol + L-serine → CMP + proton + phosphatidylserine (dihexadecanoyl, n-C16:0)  (cytosol)
   Genes: B777_RS0113040

52. Phosphatidylserine decarboxylase (n-C16:0), EC 4.1.1.65
   proton + phosphatidylserine (dihexadecanoyl, n-C16:0) → Carbon dioxide + phosphatidylethanolamine (dihexadecanoyl, n-C16:0)  (cytosol)
   Genes: B777_RS0110335

53. 1-hexadecanoyl-sn-glycerol 3-phosphate O-acyltransferase (n-C16:0), EC 2.3.1.51
   1-hexadecanoyl-sn-glycerol 3-phosphate + Palmitoyl-ACP (n-C16:0ACP) → acyl carrier protein + 1,2-dihexadecanoyl-sn-glycerol 3-phosphate  (cytosol)
   Genes: B777_RS0104375 or B777_RS0110040

54. Lysophospholipase L1 (2-acylglycerophosphotidate, n-C16:0), EC 3.1.1.5
   1-hexadecanoyl-sn-glycerol 3-phosphate + Water → Glycerol 3-phosphate + proton + Hexadecanoate (n-C16:0)  (cytosol)
   Genes: B777_RS0112645 or B777_RS0114160 or B777_RS0112440 or B777_RS0107250

55. glycerol-3-phosphate acyltransferase (C16:1), EC 2.3.1.15
   Glycerol 3-phosphate + cis-hexadec-9-enoyl-[acyl-carrier protein] (n-C16:1) → 1-hexadec-9-enoyl-sn-glycerol 3-phosphate + acyl carrier protein  (cytosol)
   Genes: B777_RS0116645

56. 1-hexadec-7-enoyl-sn-glycerol 3-phosphate O-acyltransferase (n-C16:1), EC 2.3.1.51
   1-hexadec-9-enoyl-sn-glycerol 3-phosphate + cis-hexadec-9-enoyl-[acyl-carrier protein] (n-C16:1) → acyl carrier protein + 1,2-dihexadec-9-enoyl-sn-glycerol 3-phosphate  (cytosol)
   Genes: B777_RS0110040 or B777_RS0104375

57. CDP-diacylglycerol synthetase (n-C16:1), EC 2.7.7.41
   CTP + proton + 1,2-dihexadec-9-enoyl-sn-glycerol 3-phosphate → CDP-1,2-dihexadec-9-enoylglycerol + Diphosphate  (cytosol)
   Genes: B777_RS0107490

58. Phosphatidylglycerol synthase (n-C16:1), EC 2.7.8.5
   CDP-1,2-dihexadec-9-enoylglycerol + Glycerol 3-phosphate → CMP + proton + Phosphatidylglycerophosphate (dihexadec-9-enoyl, n-C16:1)  (cytosol)
   Genes: B777_RS0110770

59. phosphatidylglycerol phosphate phosphatase (n-C16:1), EC 3.1.3.27
   Water + Phosphatidylglycerophosphate (dihexadec-9-enoyl, n-C16:1) → Phosphatidylglycerol (dihexadec-9-enoyl, n-C16:1) + hydrogenphosphate  (cytosol)
   Genes: B777_RS0110275

60. Phosphatidylserine syntase (n-C16:1), EC 2.7.8.8
   CDP-1,2-dihexadec-9-enoylglycerol + L-serine → CMP + proton + phosphatidylserine (dihexadec-9-enoyl, n-C16:1)  (cytosol)
   Genes: B777_RS0113040

61. Phosphatidylserine decarboxylase (n-C16:1), EC 4.1.1.65
   proton + phosphatidylserine (dihexadec-9-enoyl, n-C16:1) → Carbon dioxide + phosphatidylethanolamine (dihexadec-9enoyl, n-C16:1)  (cytosol)
   Genes: B777_RS0110335

62. Lysophospholipase L1 (2-acylglycerophosphotidate, n-C16:1), EC 3.1.1.5
   1-hexadec-9-enoyl-sn-glycerol 3-phosphate + Water → Glycerol 3-phosphate + proton + Hexadecenoate (n-C16:1)  (cytosol)
   Genes: B777_RS0112645 or B777_RS0112440 or B777_RS0107250 or B777_RS0114160

63. glycerol-3-phosphate acyltransferase (C18:0), EC 2.3.1.15
   Glycerol 3-phosphate + Octadecanoyl-ACP (n-C18:0ACP) → 1-octadecanoyl-sn-glycerol 3-phosphate + acyl carrier protein  (cytosol)
   Genes: B777_RS0116645

64. stearoyl-1-acylglycerol-3-phosphate O-acyltransferase, EC 2.3.1.51
   1-octadecanoyl-sn-glycerol 3-phosphate + Stearoyl-CoA (n-C18:0CoA) → Coenzyme A + 1,2-dioctadecanoyl-sn-glycerol 3-phosphate  (cytosol)
   Genes: B777_RS0110040 or B777_RS0104375

65. CDP-diacylglycerol synthetase (n-C18:0), EC 2.7.7.41
   CTP + proton + 1,2-dioctadecanoyl-sn-glycerol 3-phosphate → CDP-1,2-dioctadecanoylglycerol + Diphosphate  (cytosol)
   Genes: B777_RS0107490

66. Phosphatidylglycerol synthase (n-C18:0), EC 2.7.8.5
   CDP-1,2-dioctadecanoylglycerol + Glycerol 3-phosphate → CMP + proton + Phosphatidylglycerophosphate (dioctadecanoyl, n-C18:0)  (cytosol)
   Genes: B777_RS0110770

67. phosphatidylglycerol phosphate phosphatase (n-C18:0), EC 3.1.3.27
   Water + Phosphatidylglycerophosphate (dioctadecanoyl, n-C18:0) → Phosphatidylglycerol (dioctadecanoyl, n-C18:0) + hydrogenphosphate  (cytosol)
   Genes: B777_RS0110275

68. Phosphatidylserine syntase (n-C18:0), EC 2.7.8.8
   CDP-1,2-dioctadecanoylglycerol + L-serine → CMP + proton + phosphatidylserine (dioctadecanoyl, n-C18:0)  (cytosol)
   Genes: B777_RS0113040

69. Phosphatidylserine decarboxylase (n-C18:0), EC 4.1.1.65
   proton + phosphatidylserine (dioctadecanoyl, n-C18:0) → Carbon dioxide + phosphatidylethanolamine (dioctadecanoyl, n-C18:0)  (cytosol)
   Genes: B777_RS0110335

70. 1-octadecanoyl-sn-glycerol 3-phosphate O-acyltransferase (n-C18:0), EC 2.3.1.51
   1-octadecanoyl-sn-glycerol 3-phosphate + Octadecanoyl-ACP (n-C18:0ACP) → acyl carrier protein + 1,2-dioctadecanoyl-sn-glycerol 3-phosphate  (cytosol)
   Genes: B777_RS0104375 or B777_RS0110040

71. Lysophospholipase L1 (2-acylglycerophosphotidate, n-C18:0), EC 3.1.1.5
   1-octadecanoyl-sn-glycerol 3-phosphate + Water → Glycerol 3-phosphate + proton + octadecanoate (n-C18:0)  (cytosol)
   Genes: B777_RS0112645 or B777_RS0112440 or B777_RS0107250 or B777_RS0114160

72. glycerol-3-phosphate acyltransferase (C18:1), EC 2.3.1.15
   Glycerol 3-phosphate + cis-octadec-11-enoyl-[acyl-carrier protein] (n-C18:1) → 1-octadec-11-enoyl-sn-glycerol 3-phosphate + acyl carrier protein  (cytosol)
   Genes: B777_RS0116645

73. 1-octadec-7-enoyl-sn-glycerol 3-phosphate O-acyltransferase (n-C18:1), EC 2.3.1.51
   1-octadec-11-enoyl-sn-glycerol 3-phosphate + cis-octadec-11-enoyl-[acyl-carrier protein] (n-C18:1) → acyl carrier protein + 1,2-dioctadec-11-enoyl-sn-glycerol 3-phosphate  (cytosol)
   Genes: B777_RS0110040 or B777_RS0104375

74. CDP-diacylglycerol synthetase (n-C18:1), EC 2.7.7.41
   CTP + proton + 1,2-dioctadec-11-enoyl-sn-glycerol 3-phosphate → CDP-1,2-dioctadec-11-enoylglycerol + Diphosphate  (cytosol)
   Genes: B777_RS0107490

75. Phosphatidylglycerol synthase (n-C18:1), EC 2.7.8.5
   CDP-1,2-dioctadec-11-enoylglycerol + Glycerol 3-phosphate → CMP + proton + Phosphatidylglycerophosphate (dioctadec-11-enoyl, n-C18:1)  (cytosol)
   Genes: B777_RS0110770

76. phosphatidylglycerol phosphate phosphatase (n-C18:1), EC 3.1.3.27
   Water + Phosphatidylglycerophosphate (dioctadec-11-enoyl, n-C18:1) → Phosphatidylglycerol (dioctadec-11-enoyl, n-C18:1) + hydrogenphosphate  (cytosol)
   Genes: B777_RS0110275

77. Phosphatidylserine syntase (n-C18:1), EC 2.7.8.8
   CDP-1,2-dioctadec-11-enoylglycerol + L-serine → CMP + proton + phosphatidylserine (dioctadec-11-enoyl, n-C18:1)  (cytosol)
   Genes: B777_RS0113040

78. Phosphatidylserine decarboxylase (n-C18:1), EC 4.1.1.65
   proton + phosphatidylserine (dioctadec-11-enoyl, n-C18:1) → Carbon dioxide + phosphatidylethanolamine (dioctadec-11-enoyl, n-C18:1)  (cytosol)
   Genes: B777_RS0110335

79. Lysophospholipase L1 (2-acylglycerophosphotidate, n-C18:1), EC 3.1.1.5
   1-octadec-11-enoyl-sn-glycerol 3-phosphate + Water → Glycerol 3-phosphate + proton + octadecenoate (n-C18:1)  (cytosol)
   Genes: B777_RS0112645 or B777_RS0114160 or B777_RS0112440 or B777_RS0107250

80. anteisopentadecanoyl-glycerol-3-phosphate O-acyltransferase, EC 2.3.1.15
   fa4coa,Anteiso-C15:0 CoA Anteisopentadecanoyl-CoA + Glycerol 3-phosphate + proton → 1-anteisopentadecanoyl-sn-glycerol 3-phosphate (12-methyl-tetradecanoyl, anteiso-C15) + Coenzyme A  (cytosol)
   Genes: B777_RS0116645

81. anteisopentadecanoyl-1-acylglycerol-3-phosphate O-acyltransferase, EC 2.3.1.51
   1-anteisopentadecanoyl-sn-glycerol 3-phosphate (12-methyl-tetradecanoyl, anteiso-C15) + fa4coa,Anteiso-C15:0 CoA Anteisopentadecanoyl-CoA → Coenzyme A + proton + 1,2-dianteisopentadecanoyl-sn-glycerol 3-phosphate (12-methyl-tetradecanoyl, anteiso-C15)  (cytosol)
   Genes: B777_RS0110040 or B777_RS0104375

82. anteisopentadecanoyl-phosphatidate cytidylyltransferase, EC 2.7.7.41
   CTP + proton + 1,2-dianteisopentadecanoyl-sn-glycerol 3-phosphate (12-methyl-tetradecanoyl, anteiso-C15) → CDP-1,2-dianteisopentadecanoylglycerol (12-methyl-tetradecanoyl, anteiso-C15) + Diphosphate  (cytosol)
   Genes: B777_RS0107490

83. anteisopentadecanoyl-CDPdiacylglycerolsn-glycerol-3-phosphate 3-phosphatidyltransferase, EC 2.7.8.5
   CDP-1,2-dianteisopentadecanoylglycerol (12-methyl-tetradecanoyl, anteiso-C15) + Glycerol 3-phosphate → CMP + proton + Phosphatidylglycerophosphate (12-methyl-tetradecanoyl, anteiso-C15)  (cytosol)
   Genes: B777_RS0110770

84. anteisopentadecanoyl-Phosphatidylglycerophosphate phosphohydrolase, EC 3.1.3.27
   Water + Phosphatidylglycerophosphate (12-methyl-tetradecanoyl, anteiso-C15) → Phosphatidylglycerol (12-methyl-tetradecanoyl, anteiso-C15) + hydrogenphosphate  (cytosol)
   Genes: B777_RS0110275

85. anteisopentadecanoyl-CDPdiacylglycerol-serine O-phosphatidyltransferase, EC 2.7.8.8
   CDP-1,2-dianteisopentadecanoylglycerol (12-methyl-tetradecanoyl, anteiso-C15) + L-serine → CMP + proton + Phosphatidylserine (12-methyl-tetradecanoyl, anteiso-C15)  (cytosol)
   Genes: B777_RS0113040

86. anteisopentadecanoyl-phosphatidylserine decarboxylase, EC 4.1.1.65
   proton + Phosphatidylserine (12-methyl-tetradecanoyl, anteiso-C15) → Carbon dioxide + Phosphatidylethanolamine (12-methyl-tetradecanoyl, anteiso-C15)  (cytosol)
   Genes: B777_RS0110335

87. anteisoheptadecanoyl-glycerol-3-phosphate O-acyltransferase, EC 2.3.1.15
   fa12coa,Anteiso-C17:0 CoA Anteisoheptadecanoyl-CoA + Glycerol 3-phosphate → 1-anteisoheptadecanoyl-sn-glycerol 3-phosphate (14-methyl-hexadecanoyl, anteiso-C17) + Coenzyme A  (cytosol)
   Genes: B777_RS0116645

88. anteisoheptadecanoyl-1-acylglycerol-3-phosphate O-acyltransferase, EC 2.3.1.51
   1-anteisoheptadecanoyl-sn-glycerol 3-phosphate (14-methyl-hexadecanoyl, anteiso-C17) + fa12coa,Anteiso-C17:0 CoA Anteisoheptadecanoyl-CoA → Coenzyme A + 1,2-dianteisoheptadecanoyl-sn-glycerol 3-phosphate (14-methyl-hexadecanoyl, anteiso-C17)  (cytosol)
   Genes: B777_RS0104375 or B777_RS0110040

89. anteisoheptadecanoyl-phosphatidate cytidylyltransferase, EC 2.7.7.41
   CTP + proton + 1,2-dianteisoheptadecanoyl-sn-glycerol 3-phosphate (14-methyl-hexadecanoyl, anteiso-C17) → CDP-1,2-dianteisoheptadecanoylglycerol (14-methyl-hexadecanoyl, anteiso-C17) + Diphosphate  (cytosol)
   Genes: B777_RS0107490

90. anteisoheptadecanoyl-CDPdiacylglycerolsn-glycerol-3-phosphate 3-phosphatidyltransferase, EC 2.7.8.5
   CDP-1,2-dianteisoheptadecanoylglycerol (14-methyl-hexadecanoyl, anteiso-C17) + Glycerol 3-phosphate → CMP + proton + Phosphatidylglycerophosphate (14-methyl-hexadecanoyl, anteiso-C17)  (cytosol)
   Genes: B777_RS0110770

91. anteisoheptadecanoyl-Phosphatidylglycerophosphate phosphohydrolase, EC 3.1.3.27
   Water + Phosphatidylglycerophosphate (14-methyl-hexadecanoyl, anteiso-C17) → Phosphatidylglycerol (14-methyl-hexadecanoyl, anteiso-C17) + hydrogenphosphate  (cytosol)
   Genes: B777_RS0110275

92. anteisoheptadecanoyl-CDPdiacylglycerol-serine O-phosphatidyltransferase, EC 2.7.8.8
   CDP-1,2-dianteisoheptadecanoylglycerol (14-methyl-hexadecanoyl, anteiso-C17) + L-serine → CMP + proton + Phosphatidylserine (14-methyl-hexadecanoyl, anteiso-C17)  (cytosol)
   Genes: B777_RS0113040

93. anteisoheptadecanoyl-phosphatidylserine decarboxylase, EC 4.1.1.65
   proton + Phosphatidylserine (14-methyl-hexadecanoyl, anteiso-C17) → Carbon dioxide + Phosphatidylethanolamine (14-methyl-hexadecanoyl, anteiso-C17)  (cytosol)
   Genes: B777_RS0110335

94. isotetradecanoyl-glycerol-3-phosphate O-acyltransferase, EC 2.3.1.15
   Glycerol 3-phosphate + proton + fa1coa,Iso-C14:0 CoA Isotetradecanoyl-CoA → 1-isotetradecanoyl-sn-glycerol 3-phosphate (12-methyl-tridecanoyl, iso-C14) + Coenzyme A  (cytosol)
   Genes: B777_RS0116645

95. isotetradecanoyl-1-acylglycerol-3-phosphate O-acyltransferase, EC 2.3.1.51
   1-isotetradecanoyl-sn-glycerol 3-phosphate (12-methyl-tridecanoyl, iso-C14) + fa1coa,Iso-C14:0 CoA Isotetradecanoyl-CoA → Coenzyme A + proton + 1,2-diisotetradecanoyl-sn-glycerol 3-phosphate (12-methyl-tridecanoyl, iso-C14)  (cytosol)
   Genes: B777_RS0110040 or B777_RS0104375

Subsystem: Glycerophospholipid metabolism